Pathway: Vancomycin resistance - Rickettsia prowazekii Chernikova
KEGG pathway rpw01502
Organism: Rickettsia prowazekii Chernikova (Prokaryotes > Bacteria > Alphaproteobacteria > Rickettsia)
The steps and any description are KEGG's general ones. This genome's genes are matched to them by orthology.
Class: Human Diseases > Drug resistance: antimicrobial

## Genes
- ddl (M9W_01215): D-alanine--D-alanine ligase [K01921; EC 6.3.2.4]
- alr (M9W_00450): alanine racemase [K01775; EC 5.1.1.1]
- M9W_02855: UDP-N-acetylmuramoylalanyl-D-glutamyl-2,6-diaminopimelate--D-alanyl-D-alanyl ligase [K01929; EC 6.3.2.10]
- mraY (M9W_02850): phospho-N-acetylmuramoyl-pentapeptide-transferase [K01000; EC 2.7.8.13]
- murG (M9W_02000): undecaprenyldiphospho-muramoylpentapeptide beta-N-acetylglucosaminyltransferase [K02563; EC 2.4.1.227]
